A KEGG organism pathway
Organism: Azospirillum sp. TSH58 (Prokaryotes > Bacteria > Alphaproteobacteria > Azospirillum)
Genes are placed on KEGG's reference pathway by orthology. The organism may not use every step.
Only part of this genome's gene assignments is listed here.

Reactions:
  alpha-D-Ribose 1,2-cyclic phosphate 5-phosphate => D-Ribose 1,5-bisphosphate. alpha-D-Ribose 1,2-cyclic phosphate 5-phosphate + H2O <=> D-Ribose 1,5-bisphosphate (R10205, EC 3.1.4.55). Catalysed by phosphoribosyl 1,2-cyclic phosphate phosphodiesterase: TSH58p_04540.

Name of this pathway: Phosphonate and phosphinate metabolism - Azospirillum sp. TSH58
KEGG pathway azt00440
Class: Metabolism > Metabolism of other amino acids

Natural products containing carbon-phosphorous bonds, so-called C-P compounds, are derivatives of phosphonate and phosphinate with substitution of alkyl group for hydrogen of phosphorus-hydrogen bonds. C-P compounds have been found in many organisms, but only protists and bacteria, mostly Actinobacteria, have biosynthetic capacity. A common reaction in the biosynthetic pathway is C-P bond forming reaction from phosphoenolpyruvate (PEP) to phosphonopyruvate (PnPy) catalyzed by PEP phosphomutase. 2-Aminoethylphosphonate (AEP) is the most abundant C-P compound in the natural world. AEP derivatives include phosphonoprotein, phosphonoglycan, and phosphonolipid. Other known C-P compounds are bioactive substances used in medicine (antibiotics) and agriculture (herbicide) such as fosfomycin, FR-33289, rhizocticin, and bialaphos.
